Organism: Bos taurus
Category: Metabolite Pathway / Metabolic
Propagated by homology from SMP0021716

Description
A triglyceride (TG, triacylglycerol, TAG, or triacylglyceride) is an ester derived from glycerol and three fatty acids. Triglycerides are the main constituents of body fat in humans and other animals, as well as vegetable fat. They are also present in the blood to enable the bidirectional transference of adipose fat and blood glucose from the liver, and are a major component of human skin oils. (Wikipedia) De novo biosynthesis of triglycerides is also known as the phosphatidic acid pathway, and it is mainly associated with the liver and adipose tissue. All membrane-localized enzymes are coloured dark green in the image. First, dihydroxyacetone phosphate (or glycerone phosphate) from glycolysis is used by the cytosolic enzyme glycerol-3-phosphate dehydrogenase [NAD(+)] to synthesize sn-glycerol 3-phosphate. Second, the mitochondrial outer membrane enzyme glycerol-3-phosphate acyltransferase esterifies an acyl-group to the sn-1 position of sn-glycerol 3-phosphate to form 1-acyl-sn-glycerol 3-phosphate (lysophosphatidic acid or LPA). The next three steps are localized to the endoplasmic reticulum membrane. The enzyme 1-acyl-sn-glycerol-3-phosphate acyltransferase converts LPA into phosphatidic acid (1,2-diacyl-sn-glycerol 3-phosphate) by esterifying an acyl-group to the sn-2 position of the glycerol backbone. Next, magnesium-dependent phosphatidate phosphatase catalyzes the conversion of phosphatidic acid into diacylglycerol. Last, the enzyme diacylglycerol O-acyltransferase synthesizes triacylglycerol from diacylglycerol and a fatty acyl-CoA.

References
PMID 16305752, PMID 16276094, PMID 11860120, PMID 19393038, PMID 11827942, PMID 12077321

Pathway: De Novo Triacylglycerol Biosynthesis TG(18:1(11Z)/18:0/20:4(5Z,8Z,11Z,14Z)) (SMP0154748)